Generated by homology with MetaCyc database (JunGeng/Microbiota-D3): gluconeogenesis I
Organism: Streptococcus constellatus subsp. constellatus
6 reactions and 6 genes.

1. fructose-bisphosphate aldolase;fructose-1,6-bisphosphate aldolase;D-fructose-1,6-bisphosphate D-glyceraldehyde-3-phosphate-lyase (glycerone-phosphate-forming);fructose bisphosphate aldolase;D-fructose 1,6-bisphosphate aldolase, EC 4.1.2.13
   beta-D-fructose 1,6-bisphosphate <-> glycerone phosphate + D-glyceraldehyde 3-phosphate  (system)
   Genes: I6J13_RS08810

2. triose phosphate isomerase;D-glyceraldehyde-3-phosphate aldose-ketose-isomerase;triosephosphate isomerase;triose-phosphate isomerase, EC 5.3.1.1
   D-glyceraldehyde 3-phosphate <-> glycerone phosphate  (system)
   Genes: tpiA

3. glyceraldehyde-3-phosphate dehydrogenase;NAD-dependent glyceraldehyde-3-phosphate dehydrogenase;NAD+-dependent glyceraldehyde-3-phosphate dehydrogenase;glyceraldehyde 3-phosphate dehydrogenase, EC 1.2.1.12
   D-glyceraldehyde 3-phosphate + NAD+ + phosphate <-> 3-phospho-D-glyceroyl-phosphate + NADH + H+  (system)
   Genes: gap

4. phosphoglycerate kinase;3-phosphoglycerate kinase, EC 2.7.2.3
   ATP + 3-phospho-D-glycerate <-> ADP + 3-phospho-D-glyceroyl-phosphate  (system)
   Genes: I6J13_RS05975

5. enolase;phosphoglycerate enolase;phosphopyruvate hydratase, EC 4.2.1.11
   2-phospho-D-glycerate <-> phosphoenolpyruvate + H2O  (system)
   Genes: eno

6. phosphohexose isomerase;phosphoglucose isomerase;glucose-6-phosphate isomerase;Glucose-6-phosphate isomerase;glucose 6-phosphate isomerase, EC 5.3.1.9
   D-glucose-6-phosphate <-> beta-D-fructofuranose 6-phosphate  (system)
   Genes: I6J13_RS07840